HOP62 (SysBioChalmers/EnzymeConstrained_humanModels): Fatty acid activation (cytosolic)
Organism: Homo sapiens
59 reactions and 7 genes.

reaction | equation | compartment | EC | gene rule | PMID
HMR_0188: Long-Chain-Fatty-Acid Coenzyme A Ligase | AMP + lauroyl-CoA + PPi <-> ATP + CoA + lauric acid | cytosol | 6.2.1.3 | ACSL4 or ACSL3 or SLC27A2 or ACSL1 or ACSL5 | -
HMR_0192: Long-Chain-Fatty-Acid Coenzyme A Ligase | AMP + PPi + tridecanoyl-CoA <-> ATP + CoA + tridecylic acid | cytosol | 6.2.1.3 | ACSL4 or ACSL3 or SLC27A2 or ACSL1 or ACSL5 | -
HMR_0196 | AMP + myristoyl-CoA + PPi <-> ATP + CoA + myristic acid | cytosol | 6.2.1.3 | ACSL4 or ACSL3 or SLC27A2 or ACSL1 or ACSL5 | -
HMR_0200: Long-Chain-Fatty-Acid Coenzyme A Ligase | (9E)-tetradecenoic acid + ATP + CoA <-> (9E)-tetradecenoyl-CoA + AMP + PPi | cytosol | 6.2.1.3 | ACSL4 or ACSL3 or SLC27A2 or ACSL1 or ACSL5 | -
HMR_0204: Long-Chain-Fatty-Acid Coenzyme A Ligase | (7Z)-tetradecenoic acid + ATP + CoA <-> (7Z)-tetradecenoyl-CoA + AMP + PPi | cytosol | 6.2.1.3 | ACSL4 or ACSL3 or SLC27A2 or ACSL1 or ACSL5 | -
HMR_0209: Long-Chain-Fatty-Acid Coenzyme A Ligase | 5-tetradecenoyl-CoA + AMP + PPi <-> ATP + CoA + physeteric acid | cytosol | 6.2.1.3 | ACSL4 or ACSL3 or SLC27A2 or ACSL1 or ACSL5 | -
HMR_0213 | AMP + pentadecanoyl-CoA + PPi <-> ATP + CoA + pentadecylic acid | cytosol | 6.2.1.3 | ACSL4 or ACSL3 or SLC27A2 or ACSL1 or ACSL5 | -
HMR_0217 | AMP + palmitoyl-CoA + PPi <-> ATP + CoA + palmitate | cytosol | 6.2.1.3 | ACSL4 or ACSL3 or SLC27A2 or ACSL1 or ACSL5 | 8584017, 10548543, 17379924, 17681178
HMR_0226 | AMP + palmitoleoyl-CoA + PPi <-> ATP + CoA + palmitolate | cytosol | 6.2.1.3 | ACSL4 or ACSL3 or SLC27A2 or ACSL1 or ACSL5 | 8584017, 9784915, 10479480
HMR_0233: Long-Chain-Fatty-Acid Coenzyme A Ligase | 7-hexadecenoyl-CoA + AMP + PPi <-> 7-palmitoleic acid + ATP + CoA | cytosol | 6.2.1.3 | ACSL4 or ACSL3 or SLC27A2 or ACSL1 or ACSL5 | -
HMR_0237 | AMP + heptadecanoyl-CoA + PPi <-> ATP + CoA + margaric acid | cytosol | 6.2.1.3 | ACSL4 or ACSL3 or SLC27A2 or ACSL1 or ACSL5 | -
HMR_0241: Long-Chain-Fatty-Acid Coenzyme A Ligase | (10Z)-heptadecenoic acid + ATP + CoA <-> (10Z)-heptadecenoyl-CoA + AMP + PPi | cytosol | 6.2.1.3 | ACSL4 or ACSL3 or SLC27A2 or ACSL1 or ACSL5 | -
HMR_0245: Long-Chain-Fatty-Acid Coenzyme A Ligase | 9-heptadecenoyl-CoA + AMP + PPi <-> 9-heptadecylenic acid + ATP + CoA | cytosol | 6.2.1.3 | ACSL4 or ACSL3 or SLC27A2 or ACSL1 or ACSL5 | -
HMR_0249 | AMP + PPi + stearoyl-CoA <-> ATP + CoA + stearate | cytosol | 6.2.1.3 | ACSL4 or ACOT2 or ACSL3 or SLC27A2 or ACSL1 or ACOT4 or ACSL5 | 8584017
HMR_0255: Long-Chain-Fatty-Acid Coenzyme A Ligase | (13Z)-octadecenoic acid + ATP + CoA <-> (13Z)-octadecenoyl-CoA + AMP + PPi | cytosol | 6.2.1.3 | ACSL4 or ACSL3 or SLC27A2 or ACSL1 or ACSL5 | -
HMR_0271: Long-Chain-Fatty-Acid Coenzyme A Ligase | (13Z)-octadecenoyl-CoA + AMP + PPi <-> (7Z)-octadecenoic acid + ATP + CoA | cytosol | 6.2.1.3 | ACSL4 or ACSL3 or SLC27A2 or ACSL1 or ACSL5 | -
HMR_0259 | AMP + cis-vaccenoyl-CoA + PPi <-> ATP + cis-vaccenic acid + CoA | cytosol | 6.2.1.3 | ACSL4 or ACSL3 or SLC27A2 or ACSL1 or ACSL5 | -
HMR_0263 | ATP + CoA + oleate -> AMP + oleoyl-CoA + PPi | cytosol | 6.2.1.3 | ACSL4 or ACSL3 or SLC27A2 or ACSL1 or ACSL5 | 8584017
HMR_0267: Long-Chain-Fatty-Acid Coenzyme A Ligase | (9E)-octadecenoyl-CoA + AMP + PPi <-> ATP + CoA + elaidate | cytosol | 6.2.1.3 | ACSL4 or ACSL3 or SLC27A2 or ACSL1 or ACSL5 | -
HMR_0275 | (6Z,9Z)-octadecadienoic acid + ATP + CoA <-> (6Z,9Z)-octadecadienoyl-CoA + AMP + PPi | cytosol | 6.2.1.3 | ACSL4 or ACSL3 or SLC27A2 or ACSL1 or ACSL5 | -
HMR_0279: Long-Chain-Fatty-Acid Coenzyme A Ligase | AMP + nonadecanoyl-CoA + PPi <-> ATP + CoA + nonadecylic acid | cytosol | 6.2.1.3 | ACSL4 or ACSL3 or SLC27A2 or ACSL1 or ACSL5 | -
HMR_0283 | AMP + eicosanoyl-CoA + PPi <-> ATP + CoA + eicosanoate | cytosol | 6.2.1.3 | ACSL4 or ACSL3 or SLC27A2 or ACSL1 or ACSL5 | -
HMR_0289: Long-Chain-Fatty-Acid Coenzyme A Ligase | (13Z)-eicosenoic acid + ATP + CoA <-> (13Z)-eicosenoyl-CoA + AMP + PPi | cytosol | 6.2.1.3 | ACSL4 or ACSL3 or SLC27A2 or ACSL1 or ACSL5 | -
HMR_0293: Long-Chain-Fatty-Acid Coenzyme A Ligase | (11Z)-eicosenoyl-CoA + AMP + PPi <-> ATP + cis-gondoic acid + CoA | cytosol | 6.2.1.3 | ACSL4 or ACSL3 or SLC27A2 or ACSL1 or ACSL5 | -
HMR_0297: Long-Chain-Fatty-Acid Coenzyme A Ligase | 9-eicosenoic acid + ATP + CoA <-> 9-eicosenoyl-CoA + AMP + PPi | cytosol | 6.2.1.3 | ACSL4 or ACSL3 or SLC27A2 or ACSL1 or ACSL5 | -
HMR_0301: Long-Chain-Fatty-Acid Coenzyme A Ligase | (8Z,11Z)-eicosadienoyl-CoA + AMP + PPi <-> 8,11-eicosadienoic acid + ATP + CoA | cytosol | 6.2.1.3 | ACSL4 or ACSL3 or SLC27A2 or ACSL1 or ACSL5 | -
HMR_0305: Long-Chain-Fatty-Acid Coenzyme A Ligase | (5Z,8Z,11Z)-eicosatrienoyl-CoA + AMP + PPi <-> ATP + CoA + mead acid | cytosol | 6.2.1.3 | ACSL4 or ACSL3 or SLC27A2 or ACSL1 or ACSL5 | -
HMR_0309: Long-Chain-Fatty-Acid Coenzyme A Ligase | AMP + heneicosanoyl-CoA + PPi <-> ATP + CoA + henicosanoic acid | cytosol | 6.2.1.3 | ACSL4 or ACSL3 or SLC27A2 or ACSL1 or ACSL5 | -
HMR_0313 | AMP + docosanoyl-CoA + PPi <-> ATP + behenic acid + CoA | cytosol | 6.2.1.3 | ACSL4 or ACSL3 or SLC27A2 or ACSL1 or ACSL5 | -
HMR_0319: Long-Chain-Fatty-Acid Coenzyme A Ligase | (13Z)-docosenoyl-CoA + AMP + PPi <-> ATP + cis-erucic acid + CoA | cytosol | 6.2.1.3 | ACSL4 or ACSL3 or SLC27A2 or ACSL1 or ACSL5 | -
HMR_0323: Long-Chain-Fatty-Acid Coenzyme A Ligase | (11Z)-docosenoyl-CoA + AMP + PPi <-> ATP + cis-cetoleic acid + CoA | cytosol | 6.2.1.3 | ACSL4 or ACSL3 or SLC27A2 or ACSL1 or ACSL5 | -
HMR_0327: Long-Chain-Fatty-Acid Coenzyme A Ligase | AMP + PPi + tricosanoyl-CoA <-> ATP + CoA + tricosanoic acid | cytosol | 6.2.1.3 | ACSL4 or ACSL3 or SLC27A2 or ACSL1 or ACSL5 | -
HMR_0331 | AMP + PPi + tetracosanoyl-CoA <-> ATP + CoA + lignocerate | cytosol | 6.2.1.3 | ACSL4 or ACSL3 or SLC27A2 or ACSL1 or ACSL5 | -
HMR_0337 | (15Z)-tetracosenoyl-CoA + AMP + PPi <-> ATP + CoA + nervonic acid | cytosol | 6.2.1.3 | ACSL4 or ACSL3 or SLC27A2 or ACSL1 or ACSL5 | -
HMR_0341 | AMP + hexacosanoyl-CoA + PPi <-> ATP + cerotic acid + CoA | cytosol | 6.2.1.3 | ACSL4 or ACSL3 or SLC27A2 or ACSL1 or ACSL5 | -
HMR_0345: Long-Chain-Fatty-Acid Coenzyme A Ligase | AMP + hexacosenoyl-CoA + PPi <-> ATP + CoA + ximenic acid | cytosol | 6.2.1.3 | ACSL4 or ACSL3 or SLC27A2 or ACSL1 or ACSL5 | -
HMR_0349 | AMP + linolenoyl-CoA + PPi <-> ATP + CoA + linolenate | cytosol | 6.2.1.3 | ACSL4 or ACSL3 or SLC27A2 or ACSL1 or ACSL5 | -
HMR_0353 | (6Z,9Z,12Z,15Z)-octadecatetraenoyl-CoA + AMP + PPi <-> ATP + CoA + stearidonic acid | cytosol | 6.2.1.3 | ACSL4 or ACSL3 or SLC27A2 or ACSL1 or ACSL5 | -
HMR_0357 | (8Z,11Z,14Z,17Z)-eicosatetraenoyl-CoA + AMP + PPi <-> ATP + CoA + omega-3-arachidonic acid | cytosol | 6.2.1.3 | ACSL4 or ACSL3 or SLC27A2 or ACSL1 or ACSL5 | -
HMR_0361 | (5Z,8Z,11Z,14Z,17Z)-eicosapentaenoyl-CoA + AMP + PPi <-> ATP + CoA + EPA | cytosol | 6.2.1.3 | ACSL4 or ACSL3 or SLC27A2 or ACSL1 or ACSL5 | 10479480, 9784915
HMR_0365 | (7Z,10Z,13Z,16Z,19Z)-docosapentaenoyl-CoA + AMP + PPi <-> ATP + CoA + DPA | cytosol | 6.2.1.3 | ACSL4 or ACSL3 or SLC27A2 or ACSL1 or ACSL5 | -
HMR_0369 | (9Z,12Z,15Z,18Z,21Z)-TPA + ATP + CoA <-> (9Z,12Z,15Z,18Z,21Z)-tetracosapentaenoyl-CoA + AMP + PPi | cytosol | 6.2.1.3 | ACSL4 or ACSL3 or SLC27A2 or ACSL1 or ACSL5 | -
HMR_0373 | (6Z,9Z,12Z,15Z,18Z,21Z)-THA + ATP + CoA <-> (6Z,9Z,12Z,15Z,18Z,21Z)-tetracosahexaenoyl-CoA + AMP + PPi | cytosol | 6.2.1.3 | ACSL4 or ACSL3 or SLC27A2 or ACSL1 or ACSL5 | 9784915
HMR_0377 | (4Z,7Z,10Z,13Z,16Z,19Z)-docosahexaenoyl-CoA + AMP + PPi <-> ATP + CoA + DHA | cytosol | 6.2.1.3 | ACSL4 or ACSL3 or SLC27A2 or ACSL1 or ACSL5 | -
HMR_0381: Long-Chain-Fatty-Acid Coenzyme A Ligase | (11Z,14Z,17Z)-eicosatrienoic acid + ATP + CoA <-> (11Z,14Z,17Z)-eicosatrienoyl-CoA + AMP + PPi | cytosol | 6.2.1.3 | ACSL4 or ACSL3 or SLC27A2 or ACSL1 or ACSL5 | -
HMR_0385: Long-Chain-Fatty-Acid Coenzyme A Ligase | 13,16,19-docosatrienoic acid + ATP + CoA <-> 13,16,19-docosatrienoyl-CoA + AMP + PPi | cytosol | 6.2.1.3 | ACSL4 or ACSL3 or SLC27A2 or ACSL1 or ACSL5 | -
HMR_0389: Long-Chain-Fatty-Acid Coenzyme A Ligase | 10,13,16,19-docosatetraenoic acid + ATP + CoA <-> 10,13,16,19-docosatetraenoyl-CoA + AMP + PPi | cytosol | 6.2.1.3 | ACSL4 or ACSL3 or SLC27A2 or ACSL1 or ACSL5 | -
HMR_0393: Long-Chain-Fatty-Acid Coenzyme A Ligase | 12,15,18,21-tetracosatetraenoic acid + ATP + CoA <-> 12,15,18,21-tetracosatetraenoyl-CoA + AMP + PPi | cytosol | 6.2.1.3 | ACSL4 or ACSL3 or SLC27A2 or ACSL1 or ACSL5 | -
HMR_0397 | AMP + linoleoyl-CoA + PPi <-> ATP + CoA + linoleate | cytosol | 6.2.1.3 | ACSL4 or ACSL3 or SLC27A2 or ACSL1 or ACSL5 | 8584017
HMR_0401 | AMP + gamma-linolenoyl-CoA + PPi <-> ATP + CoA + gamma-linolenate | cytosol | 6.2.1.3 | ACSL4 or ACSL3 or SLC27A2 or ACSL1 or ACSL5 | 8584017
HMR_0405 | AMP + dihomo-gamma-linolenoyl-CoA + PPi <-> ATP + CoA + dihomo-gamma-linolenate | cytosol | 6.2.1.3 | ACSL4 or ACSL3 or SLC27A2 or ACSL1 or ACSL5 | -
HMR_0409 | AMP + arachidonyl-CoA + PPi <-> arachidonate + ATP + CoA | cytosol | 6.2.1.3 | ACSL4 or ACSL3 or SLC27A2 or ACSL1 or ACSL5 | 8584017, 12525535, 11889465
HMR_0413 | (7Z,10Z,13Z,16Z)-docosatetraenoyl-CoA + AMP + PPi <-> adrenic acid + ATP + CoA | cytosol | 6.2.1.3 | ACSL4 or ACSL3 or SLC27A2 or ACSL1 or ACSL5 | -
HMR_0417 | (9Z,12Z,15Z,18Z)-TTA + ATP + CoA <-> (9Z,12Z,15Z,18Z)-tetracosatetraenoyl-CoA + AMP + PPi | cytosol | 6.2.1.3 | ACSL4 or ACSL3 or SLC27A2 or ACSL1 or ACSL5 | -
HMR_0421 | (6Z,9Z,12Z,15Z,18Z)-TPA + ATP + CoA <-> (6Z,9Z,12Z,15Z,18Z)-tetracosapentaenoyl-CoA + AMP + PPi | cytosol | 6.2.1.3 | ACSL4 or ACSL3 or SLC27A2 or ACSL1 or ACSL5 | 10479480, 9784915
HMR_0425 | (4Z,7Z,10Z,13Z,16Z)-DPA + ATP + CoA <-> (4Z,7Z,10Z,13Z,16Z)-docosapentaenoyl-CoA + AMP + PPi | cytosol | 6.2.1.3 | ACSL4 or ACSL3 or SLC27A2 or ACSL1 or ACSL5 | -
HMR_0429: Long-Chain-Fatty-Acid Coenzyme A Ligase | (11Z,14Z)-eicosadienoic acid + ATP + CoA <-> (11Z,14Z)-eicosadienoyl-CoA + AMP + PPi | cytosol | 6.2.1.3 | ACSL4 or ACSL3 or SLC27A2 or ACSL1 or ACSL5 | -
HMR_0433: Long-Chain-Fatty-Acid Coenzyme A Ligase | (13Z,16Z)-docosadienoic acid + ATP + CoA <-> (13Z,16Z)-docosadienoyl-CoA + AMP + PPi | cytosol | 6.2.1.3 | ACSL4 or ACSL3 or SLC27A2 or ACSL1 or ACSL5 | -
HMR_0437: Long-Chain-Fatty-Acid Coenzyme A Ligase | 10,13,16-docosatrienoyl-CoA + AMP + PPi <-> 10,13,16-docosatriynoic acid + ATP + CoA | cytosol | 6.2.1.3 | ACSL4 or ACSL3 or SLC27A2 or ACSL1 or ACSL5 | -

Genes: ACSL4, ACSL3, SLC27A2, ACSL1, ACSL5, ACOT2, ACOT4